Cardiolipin Biosynthesis CL(15:0/16:0/i-18:0/20:0) (SMP0279240)

Organism: Mus musculus
Category: Metabolite Pathway / Metabolic

Description
Cardiolipin (CL) is an important component of the inner mitochondrial membrane where it constitutes about 20% of the total lipid composition. It is essential for the optimal function of numerous enzymes that are involved in mitochondrial energy metabolism (Wikipedia). Cardiolipin biosynthesis occurs mainly in the mitochondria, but there also exists an alternative synthesis route for CDP-diacylglycerol that takes place in the endoplasmic reticulum. This second route may supplement this pathway. All membrane-localized enzymes are coloured dark green in the image. First, dihydroxyacetone phosphate (or glycerone phosphate) from glycolysis is used by the cytosolic enzyme glycerol-3-phosphate dehydrogenase [NAD(+)] to synthesize sn-glycerol 3-phosphate. Second, the mitochondrial outer membrane enzyme glycerol-3-phosphate acyltransferase esterifies an acyl-group to the sn-1 position of sn-glycerol 3-phosphate to form 1-acyl-sn-glycerol 3-phosphate (lysophosphatidic acid or LPA). Third, the enzyme 1-acyl-sn-glycerol-3-phosphate acyltransferase converts LPA into phosphatidic acid (PA or 1,2-diacyl-sn-glycerol 3-phosphate) by esterifying an acyl-group to the sn-2 position of the glycerol backbone. PA is then transferred to the inner mitochondrial membrane to continue cardiolipin synthesis. Fourth, magnesium-dependent phosphatidate cytidylyltransferase catalyzes the conversion of PA into CDP-diacylglycerol. Fifth, CDP-diacylglycerol--glycerol-3-phosphate 3-phosphatidyltransferase synthesizes phosphatidylglycerophosphate (PGP). Sixth, phosphatidylglycerophosphatase and protein-tyrosine phosphatase dephosphorylates PGP to form phosphatidylglycerol (PG). Last, cardiolipin synthase catalyzes the synthesis of cardiolipin by transferring a phosphatidyl group from a second CDP-diacylglycerol to PG. It requires a divalent metal cation cofactor.

References
PMID 3027100, PMID 3755721, PMID 3015943, PMID 1721057, PMID 16682971, PMID 16141072